Lactobacillus delbrueckii subsp. lactis strain KCCM 34717 (Tjmoutinho/Lactobacillus): Propanoate metabolism
Organism: Lactobacillus delbrueckii subsp. lactis
6 reactions and 6 genes.
The model file names no subsystems; reactions are grouped by the subsystem or pathway that their identifiers have in BiGG, VMH, KEGG or MetaCyc, so a group may be only a fragment of its pathway.

- Pyruvate + D-methylmalonyl-CoA <=> Oxaloacetate + Propionyl-CoA in the cytosol. (S)-2-Methyl-3-oxopropanoyl-CoA:pyruvate carboxyltransferase (EC 2.1.3.1), encoded by 29397_._15_._peg_._793.
- Pyruvate + Malonyl-CoA <=> Acetyl-CoA + Oxaloacetate in the cytosol. Malonyl-CoA:pyruvate carboxytransferase (EC 2.1.3.1), encoded by 29397_._15_._peg_._793.
- Phosphate + Propionyl-CoA <=> CoA + Propionyl phosphate in the cytosol. propanoyl-CoA:phosphate propanoyltransferase (EC 2.3.1.-, 2.3.1.222, 2.3.1.8), encoded by 29397_._15_._peg_._1177.
- ATP + Propionate <=> ADP + Propionyl phosphate in the cytosol. ATP:propanoate phosphotransferase (EC 2.7.2.1, 2.7.2.15), encoded by 29397_._15_._peg_._1140.
- NADP + CoA + 3-Oxopropanoate <=> NADPH + H+ + Malonyl-CoA in the cytosol. 3-oxopropanoate:NADP+ oxidoreductase (CoA-malonylating) (EC 1.2.1.-, 1.2.1.18, 1.2.1.75), encoded by 29397_._15_._peg_._508.
- NAD + 2-Hydroxybutyrate <=> NADH + H+ + 2-Oxobutyrate in the cytosol. 2-Hydroxybutyrate:NAD+ oxidoreductase (EC 1.1.1.27), encoded by 29397_._15_._peg_._1729 or 29397_._15_._peg_._1750.

Genes: 29397_._15_._peg_._793, 29397_._15_._peg_._508, 29397_._15_._peg_._1177, 29397_._15_._peg_._1140, 29397_._15_._peg_._1729, 29397_._15_._peg_._1750